NbombycisCQ1 (maureencarey/paradigm): Transport, extracellular
Organism: an organism or community that the file does not name
40 reactions and 4 genes.
The model file names no subsystems; reactions are grouped by the subsystem or pathway that their identifiers have in BiGG, VMH, KEGG or MetaCyc, so a group may be only a fragment of its pathway.

- Ergosterol [extracellular space] → Ergosterol [cytosol]. Ergosterol reversible transport, encoded by NBO_451g0004-t26_1-p1.
- Zymosterol [extracellular space] → Zymosterol [cytosol]. Zymosterol reversible transport, encoded by NBO_451g0004-t26_1-p1.
- ATP [cytosol] + 2 Calcium [cytosol] + H2O [cytosol] → ADP [cytosol] + 2 Calcium [extracellular space] + H+ [extracellular space] + Phosphate [cytosol]. CAATPS, encoded by NBO_41g0021-t26_1-p1.
- ATP [cytosol] + H2O [cytosol] + Phosphatidylethanolamine (18:0/18:2(9Z,12Z)) [cytosol] → ADP [cytosol] + H+ [cytosol] + Phosphatidylethanolamine (18:0/18:2(9Z,12Z)) [extracellular space] + Phosphate [cytosol]. Aminophospholipid translocase (pe1801829Z12Z), extracellular, encoded by NBO_41g0021-t26_1-p1 or NBO_66g0041-t26_1-p1.
- ATP [cytosol] + H2O [cytosol] + Phosphatidylethanolamine (18:1(11Z)/18:2(9Z,12Z)) [cytosol] → ADP [cytosol] + H+ [cytosol] + Phosphatidylethanolamine (18:1(11Z)/18:2(9Z,12Z)) [extracellular space] + Phosphate [cytosol]. Aminophospholipid translocase (pe18111Z1829Z12Z), extracellular, encoded by NBO_41g0021-t26_1-p1 or NBO_66g0041-t26_1-p1.
- ATP [cytosol] + H2O [cytosol] + Phosphatidylethanolamine (18:1(11Z)/18:3(5Z,9Z,12Z)) [cytosol] → ADP [cytosol] + H+ [cytosol] + Phosphatidylethanolamine (18:1(11Z)/18:3(5Z,9Z,12Z)) [extracellular space] + Phosphate [cytosol]. Aminophospholipid translocase (pe18111Z1835Z9Z12Z), extracellular, encoded by NBO_41g0021-t26_1-p1 or NBO_66g0041-t26_1-p1.
- ATP [cytosol] + H2O [cytosol] + Phosphatidylethanolamine (18:1(9Z)/18:1(9Z)) [cytosol] → ADP [cytosol] + H+ [cytosol] + Phosphatidylethanolamine (18:1(9Z)/18:1(9Z)) [extracellular space] + Phosphate [cytosol]. Aminophospholipid translocase (pe1819Z1819Z), extracellular, encoded by NBO_41g0021-t26_1-p1 or NBO_66g0041-t26_1-p1.
- ATP [cytosol] + H2O [cytosol] + Phosphatidylethanolamine (18:1(9Z)/18:4(5Z,9Z,12Z,15Z)) [cytosol] → ADP [cytosol] + H+ [cytosol] + Phosphatidylethanolamine (18:1(9Z)/18:4(5Z,9Z,12Z,15Z)) [extracellular space] + Phosphate [cytosol]. Aminophospholipid translocase (pe1819Z1845Z9Z12Z15Z), extracellular, encoded by NBO_41g0021-t26_1-p1 or NBO_66g0041-t26_1-p1.
- ATP [cytosol] + H2O [cytosol] + Phosphatidylglycerophosphate (1-(11Z)-octadecenoyl,2-hexadecanoyl, 18:1(11Z)/16:0) [cytosol] → ADP [cytosol] + H+ [cytosol] + Phosphatidylglycerophosphate (1-(11Z)-octadecenoyl,2-hexadecanoyl, 18:1(11Z)/16:0) [extracellular space] + Phosphate [cytosol]. Aminophospholipid translocase (pgp18111Z160), extracellular, encoded by NBO_41g0021-t26_1-p1 or NBO_66g0041-t26_1-p1.
- Fecosterol [extracellular space] → Fecosterol [cytosol]. Fecosterol reversible transport, encoded by NBO_451g0004-t26_1-p1.
- H+ [extracellular space] + Peptide [extracellular space] → H+ [cytosol] + Peptide [cytosol]. Peptide transport in via proton symport, encoded by NBO_4g0008-t26_1-p1.
- ATP [cytosol] + H2O [cytosol] + 1-Phosphatidyl-D-myo-inositol (1-(9Z)-octadecenoyl,2-hexadecanoyl, 18:1(9Z)/16:0) [cytosol] → ADP [cytosol] + H+ [cytosol] + 1-Phosphatidyl-D-myo-inositol (1-(9Z)-octadecenoyl,2-hexadecanoyl, 18:1(9Z)/16:0) [extracellular space] + Phosphate [cytosol]. Aminophospholipid translocase (pail1819Z160), extracellular, encoded by NBO_41g0021-t26_1-p1 or NBO_66g0041-t26_1-p1.
- ATP [cytosol] + H2O [cytosol] + Phosphatidylethanolamine (18:0/18:1(9Z)) [cytosol] → ADP [cytosol] + H+ [cytosol] + Phosphatidylethanolamine (18:0/18:1(9Z)) [extracellular space] + Phosphate [cytosol]. Aminophospholipid translocase (pe1801819Z), extracellular, encoded by NBO_41g0021-t26_1-p1 or NBO_66g0041-t26_1-p1.
- ATP [cytosol] + H2O [cytosol] + Phosphatidylethanolamine (18:1(9Z)/18:2(9Z,12Z)) [cytosol] → ADP [cytosol] + H+ [cytosol] + Phosphatidylethanolamine (18:1(9Z)/18:2(9Z,12Z)) [extracellular space] + Phosphate [cytosol]. Aminophospholipid translocase (pe1819Z1829Z12Z), extracellular, encoded by NBO_41g0021-t26_1-p1 or NBO_66g0041-t26_1-p1.
- ATP [cytosol] + H2O [cytosol] + Phosphatidylglycerol (1-(11Z)-octadecenoyl,2-hexadecanoyl, 18:1(11Z)/16:0) [cytosol] → ADP [cytosol] + H+ [cytosol] + Phosphatidylglycerol (1-(11Z)-octadecenoyl,2-hexadecanoyl, 18:1(11Z)/16:0) [extracellular space] + Phosphate [cytosol]. Aminophospholipid translocase (pg18111Z160), extracellular, encoded by NBO_41g0021-t26_1-p1 or NBO_66g0041-t26_1-p1.
- ATP [cytosol] + H2O [cytosol] + Phosphatidylglycerol (1-(9Z)-octadecenoyl,2-hexadecanoyl, 18:1(9Z)/16:0) [cytosol] → ADP [cytosol] + H+ [cytosol] + Phosphatidylglycerol (1-(9Z)-octadecenoyl,2-hexadecanoyl, 18:1(9Z)/16:0) [extracellular space] + Phosphate [cytosol]. Aminophospholipid translocase (pg1819Z160), extracellular, encoded by NBO_41g0021-t26_1-p1 or NBO_66g0041-t26_1-p1.
- ATP [cytosol] + H2O [cytosol] + Phosphatidylglycerophosphate (1-(9Z)-octadecenoyl,2-hexadecanoyl, 18:1(9Z)/16:0) [cytosol] → ADP [cytosol] + H+ [cytosol] + Phosphatidylglycerophosphate (1-(9Z)-octadecenoyl,2-hexadecanoyl, 18:1(9Z)/16:0) [extracellular space] + Phosphate [cytosol]. Aminophospholipid translocase (pgp1819Z160), extracellular, encoded by NBO_41g0021-t26_1-p1 or NBO_66g0041-t26_1-p1.
- Episterol [extracellular space] → Episterol [cytosol]. Episterol reversible transport, encoded by NBO_451g0004-t26_1-p1.
- ATP [cytosol] + H2O [cytosol] + Phosphatidylethanolamine (18:0/18:3(5Z,9Z,12Z)) [cytosol] → ADP [cytosol] + H+ [cytosol] + Phosphatidylethanolamine (18:0/18:3(5Z,9Z,12Z)) [extracellular space] + Phosphate [cytosol]. Aminophospholipid translocase (pe1801835Z9Z12Z), extracellular, encoded by NBO_41g0021-t26_1-p1 or NBO_66g0041-t26_1-p1.
- ATP [cytosol] + H2O [cytosol] + Phosphatidylethanolamine (18:0/18:4(5Z,9Z,12Z,15Z)) [cytosol] → ADP [cytosol] + H+ [cytosol] + Phosphatidylethanolamine (18:0/18:4(5Z,9Z,12Z,15Z)) [extracellular space] + Phosphate [cytosol]. Aminophospholipid translocase (pe1801845Z9Z12Z15Z), extracellular, encoded by NBO_41g0021-t26_1-p1 or NBO_66g0041-t26_1-p1.
- ATP [cytosol] + H2O [cytosol] + Phosphatidylethanolamine (18:1(11Z)/18:1(9Z)) [cytosol] → ADP [cytosol] + H+ [cytosol] + Phosphatidylethanolamine (18:1(11Z)/18:1(9Z)) [extracellular space] + Phosphate [cytosol]. Aminophospholipid translocase (pe18111Z1819Z), extracellular, encoded by NBO_41g0021-t26_1-p1 or NBO_66g0041-t26_1-p1.
- ATP [cytosol] + H2O [cytosol] + Phosphatidylethanolamine (18:1(11Z)/18:4(5Z,9Z,12Z,15Z)) [cytosol] → ADP [cytosol] + H+ [cytosol] + Phosphatidylethanolamine (18:1(11Z)/18:4(5Z,9Z,12Z,15Z)) [extracellular space] + Phosphate [cytosol]. Aminophospholipid translocase (pe18111Z1845Z9Z12Z15Z), extracellular, encoded by NBO_41g0021-t26_1-p1 or NBO_66g0041-t26_1-p1.
- ATP [cytosol] + H2O [cytosol] + Phosphatidylethanolamine (18:2(9Z,12Z)/18:3(5Z,9Z,12Z)) [cytosol] → ADP [cytosol] + H+ [cytosol] + Phosphatidylethanolamine (18:2(9Z,12Z)/18:3(5Z,9Z,12Z)) [extracellular space] + Phosphate [cytosol]. Aminophospholipid translocase (pe1829Z12Z1835Z9Z12Z), extracellular, encoded by NBO_41g0021-t26_1-p1 or NBO_66g0041-t26_1-p1.
- Lanosterol [extracellular space] → Lanosterol [cytosol]. Lanosterol reversible transport, encoded by NBO_451g0004-t26_1-p1.
- ATP [cytosol] + H2O [cytosol] + 1-Phosphatidyl-D-myo-inositol (1-(11Z)-octadecenoyl,2-hexadecanoyl, 18:1(11Z)/16:0) [cytosol] → ADP [cytosol] + H+ [cytosol] + 1-Phosphatidyl-D-myo-inositol (1-(11Z)-octadecenoyl,2-hexadecanoyl, 18:1(11Z)/16:0) [extracellular space] + Phosphate [cytosol]. Aminophospholipid translocase (pail18111Z160), extracellular, encoded by NBO_41g0021-t26_1-p1 or NBO_66g0041-t26_1-p1.
- ATP [cytosol] + H2O [cytosol] + Phosphatidylethanolamine (18:1(9Z)/18:3(5Z,9Z,12Z)) [cytosol] → ADP [cytosol] + H+ [cytosol] + Phosphatidylethanolamine (18:1(9Z)/18:3(5Z,9Z,12Z)) [extracellular space] + Phosphate [cytosol]. Aminophospholipid translocase (pe1819Z1835Z9Z12Z), extracellular, encoded by NBO_41g0021-t26_1-p1 or NBO_66g0041-t26_1-p1.
- ATP [cytosol] + CoA [cytosol] + Hexadecanoate (n-C16:0) [extracellular space] → AMP [cytosol] + Palmitoyl-CoA (n-C16:0CoA) [cytosol] + Diphosphate [cytosol]. Uptake of Hexadecanoate by the enterocytes (EC 6.2.1.3), no gene assigned.
- ATP [cytosol] + CoA [cytosol] + Tetradecanoate (n-C14:0) [extracellular space] → AMP [cytosol] + Diphosphate [cytosol] + Tetradecanoyl-CoA (n-C14:0CoA) [cytosol]. Uptake of uptake of Hexadecanoate by the enterocytes by the enterocytes, no gene assigned.
- H2O [extracellular space] → H2O [cytosol]. H2O transport via diffusion, no gene assigned.
- ATP [cytosol] + H2O [cytosol] → ADP [cytosol] + H+ [extracellular space] + Phosphate [cytosol]. ATPase  cytosolic (EC 3.6.4.11, 3.6.3.27, 3.6.4.2, 3.6.3.15, 3.6.4.4, 3.6.3.12, 3.6.3.20, 3.6.4.9, 3.6.3.25, 3.6.3.28, 3.6.3.22, 3.6.3.5, 3.6.3.37, 3.6.3.50, 3.6.3.51, 3.6.3.6, 3.6.3.7, 3.6.4.12, 3.6.3.46, 3.6.4.3, 3.6.4.6, 3.6.3.1, 3.6.3.9, 3.6.3.19, 3.6.3.39, 3.6.3.54, 3.6.4.10, 3.6.1.3, 3.6.4.8, 3.6.3.38, 3.6.3.26, 3.6.3.3, 3.6.3.2, 3.6.3.23, 3.6.3.21, 3.6.3.29, 3.6.3.42, 3.6.3.17, 3.6.3.40, 3.6.3.32, 3.6.3.43, 3.6.3.47, 3.6.3.30, 3.6.3.31, 3.6.3.44, 3.6.3.4, 3.6.1.8, 3.6.3.48, 3.6.3.53, 3.6.4.1, 3.6.3.8, 3.6.4.5, 3.6.3.18, 3.6.3.24, 3.6.1.5, 3.6.3.36, 3.6.3.14, 3.6.3.34, 3.6.3.41, 3.6.3.35, 3.6.4.7, 3.6.3.33, 3.6.3.52, 3.6.4.13, 3.6.3.10, 3.6.3.11, 3.6.3.16, 3.6.1.15, 3.6.3.49), no gene assigned.
- ATP [cytosol] + Reduced glutathione [cytosol] + H2O [cytosol] → ADP [cytosol] + Reduced glutathione [extracellular space] + H+ [cytosol] + Phosphate [cytosol]. ATP-binding Cassette (ABC) TCDB:3.A.1.208.15, no gene assigned.
- ATP [cytosol] + Calcium [cytosol] + H2O [cytosol] → ADP [cytosol] + Calcium [extracellular space] + H+ [extracellular space] + Phosphate [cytosol]. Ca ATPase, no gene assigned.
- H+ [extracellular space] + Indole [extracellular space] → H+ [cytosol] + Indole [cytosol]. Indole transport via proton symport, reversible, no gene assigned.
- 3 H+ [extracellular space] + 2 Sodium [cytosol] → 3 H+ [cytosol] + 2 Sodium [extracellular space]. Sodium proton antiporter (H:NA is 1.5), no gene assigned.
- ATP [cytosol] + H2O [cytosol] + Protoheme C34H30FeN4O4 [cytosol] → ADP [cytosol] + H+ [cytosol] + Protoheme C34H30FeN4O4 [extracellular space] + Phosphate [cytosol]. Heme Transport by ABCg2, no gene assigned.
- L-Aspartate [extracellular space] + 3 H+ [extracellular space] → L-Aspartate [cytosol] + 3 H+ [cytosol]. L-asparate transport via proton symport (3 H), no gene assigned.
- L-Aspartate [extracellular space] + 2 H+ [extracellular space] → L-Aspartate [cytosol] + 2 H+ [cytosol]. Aspartate transport via proton symport (2 H), no gene assigned.
- ATP [cytosol] + H2O [cytosol] + Sulfate [cytosol] → ADP [cytosol] + H+ [cytosol] + Phosphate [cytosol] + Sulfate [extracellular space]. Active transport, no gene assigned.
- H+ [extracellular space] + Potassium [extracellular space] → H+ [cytosol] + Potassium [cytosol]. Potassium reversible transport  via proton symport, no gene assigned.
- H+ [extracellular space] + Sodium [cytosol] → H+ [cytosol] + Sodium [extracellular space]. Sodium proton antiporter  HNA is 11, no gene assigned.